Reactions with no subsystem in Yarrowia lipolytica (part 5 of 5)
Subsystem of v4.1.2 (Halion1/dFBA-Y.lipo), a genome-scale metabolic model of Yarrowia lipolytica. It holds 692 reactions and 183 genes.

547. stearoyl-CoA transport, cytoplasm-ER membrane
   stearoyl-CoA [cytoplasm] <-> stearoyl-CoA [endoplasmic reticulum membrane]
   Note: Modeling reaction required for intercellular transport, gene unknown

548. oleoyl-CoA transport, cytoplasm-ER membrane
   oleoyl-CoA [cytoplasm] <-> oleoyl-CoA [endoplasmic reticulum membrane]
   Note: Modeling reaction required for intercellular transport, gene unknown

549. H+ transport, cytoplasm-ER membrane
   H+ [cytoplasm] <-> H+ [endoplasmic reticulum membrane]
   Note: Modeling reaction required for intercellular transport, gene unknown

550. H2O transport, cytoplasm-ER membrane
   H2O [cytoplasm] <-> H2O [endoplasmic reticulum membrane]
   Note: Modeling reaction required for intercellular transport, gene unknown

551. CO2 transport, cytoplasm-ER membrane
   CO2 [cytoplasm] <-> CO2 [endoplasmic reticulum membrane]
   Note: Modeling reaction required for intercellular transport, gene unknown

552. coenzyme A transport, cytoplasm-ER membrane
   CoA [cytoplasm] <-> CoA [endoplasmic reticulum membrane]
   Note: Modeling reaction required for intercellular transport, gene unknown

553. NADPH transport, cytoplasm-ER membrane
   NADPH [cytoplasm] <-> NADPH [endoplasmic reticulum membrane]
   Note: Modeling reaction required for intercellular transport, gene unknown

554. O2 transport, cytoplasm-ER membrane
   oxygen [cytoplasm] <-> oxygen [endoplasmic reticulum membrane]
   Note: Modeling reaction required for intercellular transport, gene unknown

555. NADH transport, cytoplasm-ER membrane
   NADH [cytoplasm] <-> NADH [endoplasmic reticulum membrane]
   Note: Modeling reaction required for intercellular transport, gene unknown

556. NAD transport, cytoplasm-ER membrane
   NAD [cytoplasm] <-> NAD [endoplasmic reticulum membrane]
   Note: Modeling reaction required for intercellular transport, gene unknown

557. glycerol 3-phosphate transport, cytoplasm-ER membrane
   glycerol 3-phosphate [cytoplasm] <-> glycerol 3-phosphate [endoplasmic reticulum membrane]
   Note: Modeling reaction required for intercellular transport, gene unknown

558. diphosphate transport, cytoplasm-ER membrane
   diphosphate [cytoplasm] <-> diphosphate [endoplasmic reticulum membrane]
   Note: Modeling reaction required for intercellular transport, gene unknown

559. phosphate transport, cytoplasm-ER membrane
   phosphate [cytoplasm] <-> phosphate [endoplasmic reticulum membrane]
   Note: Modeling reaction required for intercellular transport, gene unknown

560. CTP transport, cytoplasm-ER membrane
   CTP [cytoplasm] <-> CTP [endoplasmic reticulum membrane]
   Note: Modeling reaction required for intercellular transport, gene unknown

561. CMP transport, cytoplasm-ER membrane
   CMP [cytoplasm] <-> CMP [endoplasmic reticulum membrane]
   Note: Modeling reaction required for intercellular transport, gene unknown

562. CDP-ethanolamine transport, cytoplasm-ER membrane
   CDP-ethanolamine [cytoplasm] <-> CDP-ethanolamine [endoplasmic reticulum membrane]
   Note: Modeling reaction required for intercellular transport, gene unknown

563. CDP-choline transport, cytoplasm-ER membrane
   CDP-choline [cytoplasm] <-> CDP-choline [endoplasmic reticulum membrane]
   Note: Modeling reaction required for intercellular transport, gene unknown

564. ATP transport, cytoplasm-ER membrane
   ATP [cytoplasm] <-> ATP [endoplasmic reticulum membrane]
   Note: Modeling reaction required for intercellular transport, gene unknown

565. AMP transport, cytoplasm-ER membrane
   AMP [cytoplasm] <-> AMP [endoplasmic reticulum membrane]
   Note: Modeling reaction required for intercellular transport, gene unknown

566. lauroyl-CoA transport, cytoplasm-lipid particle
   lauroyl-CoA [cytoplasm] <-> lauroyl-CoA [lipid particle]
   Note: Modeling reaction required for intercellular transport, gene unknown

567. myristoyl-CoA transport, cytoplasm-lipid particle
   myristoyl-CoA [cytoplasm] <-> myristoyl-CoA [lipid particle]
   Note: Modeling reaction required for intercellular transport, gene unknown

568. palmitoyl-CoA transport, cytoplasm-lipid particle
   palmitoyl-CoA [cytoplasm] <-> palmitoyl-CoA [lipid particle]
   Note: Modeling reaction required for intercellular transport, gene unknown

569. palmitoleoyl-CoA transport, cytoplasm-lipid particle
   palmitoleoyl-CoA [cytoplasm] <-> palmitoleoyl-CoA [lipid particle]
   Note: Modeling reaction required for intercellular transport, gene unknown

570. stearoyl-CoA transport, cytoplasm-lipid particle
   stearoyl-CoA [cytoplasm] <-> stearoyl-CoA [lipid particle]
   Note: Modeling reaction required for intercellular transport, gene unknown

571. oleoyl-CoA transport, cytoplasm-lipid particle
   oleoyl-CoA [cytoplasm] <-> oleoyl-CoA [lipid particle]
   Note: Modeling reaction required for intercellular transport, gene unknown

572. glycerol 3-phosphate transport, cytoplasm-lipid particle
   glycerol 3-phosphate [cytoplasm] <-> glycerol 3-phosphate [lipid particle]
   Note: Modeling reaction required for intercellular transport, gene unknown

573. NADPH transport, cytoplasm-lipid particle
   NADPH [cytoplasm] <-> NADPH [lipid particle]
   Note: Modeling reaction required for intercellular transport, gene unknown

574. ATP transport, cytoplasm-lipid particle
   ATP [cytoplasm] <-> ATP [lipid particle]
   Note: Modeling reaction required for intercellular transport, gene unknown

575. AMP transport, cytoplasm-lipid particle
   AMP [cytoplasm] <-> AMP [lipid particle]
   Note: Modeling reaction required for intercellular transport, gene unknown

576. diphosphate transport, cytoplasm-lipid particle
   diphosphate [cytoplasm] <-> diphosphate [lipid particle]
   Note: Modeling reaction required for intercellular transport, gene unknown

577. H2O transport, cytoplasm-lipid particle
   H2O [cytoplasm] <-> H2O [lipid particle]
   Note: Modeling reaction required for intercellular transport, gene unknown

578. glycerol transport, lipid particle-cytoplasm
   glycerol [lipid particle] <-> glycerol [cytoplasm]
   Note: Modeling reaction required for intercellular transport, gene unknown

579. glycerol transport via channel
   glycerol [cytoplasm] -> glycerol [extracellular]
   Genes: YALI0E05665g or YALI0F00462g
   Note: Reaction included due to orthology with S. cerevisiae gene, added by getModelFromHomology

580. glycerol transport
   glycerol [extracellular] + H+ [extracellular] -> glycerol [cytoplasm] + H+ [cytoplasm]
   Genes: YALI0E30283g
   Evidence: PMID 15703210, 21623372
   Note: Reaction included due to orthology and bidirectional BLAST with S. cerevisiae gene, added by getModelFromHomology

581. glycerol transport, mm - cy
   glycerol [mitochondrial membrane] <-> glycerol [cytoplasm]
   Note: Added via addRxnsGenesMets()

582. ATP transport, cytoplasm-cell envelope
   ATP [cytoplasm] <-> ATP [cell envelope]
   Note: Modeling reaction required for intercellular transport, gene unknown

583. ADP transport, cytoplasm-cell envelope
   ADP [cytoplasm] <-> ADP [cell envelope]
   Note: Modeling reaction required for intercellular transport, gene unknown

584. H+ transport, cytoplasm-cell envelope
   H+ [cytoplasm] <-> H+ [cell envelope]
   Note: Modeling reaction required for intercellular transport, gene unknown

585. H2O transport, cytoplasm-cell envelope
   H2O [cytoplasm] <-> H2O [cell envelope]
   Note: Modeling reaction required for intercellular transport, gene unknown

586. phosphate transport, cytoplasm-cell envelope
   phosphate [cytoplasm] <-> phosphate [cell envelope]
   Note: Modeling reaction required for intercellular transport, gene unknown

587. icosanoyl-CoA transport, cell envelope-cytoplasm
   icosanoyl-CoA [cell envelope] <-> icosanoyl-CoA [cytoplasm]
   Note: Modeling reaction required for intercellular transport, gene unknown

588. icosanoyl-CoA transport, cytoplasm-ER membrane
   icosanoyl-CoA [cytoplasm] <-> icosanoyl-CoA [endoplasmic reticulum membrane]
   Note: Modeling reaction required for intercellular transport, gene unknown

589. tetracosanoyl-CoA transport, cell envelope-cytoplasm
   tetracosanoyl-CoA [cell envelope] <-> tetracosanoyl-CoA [cytoplasm]
   Note: Modeling reaction required for intercellular transport, gene unknown

590. tetracosanoyl-CoA transport
   tetracosanoyl-CoA [cytoplasm] <-> tetracosanoyl-CoA [endoplasmic reticulum]
   Note: Modeling reaction required for intercellular transport, gene unknown

591. tetracosanoyl-CoA transport, cytoplasm-ER membrane
   tetracosanoyl-CoA [cytoplasm] <-> tetracosanoyl-CoA [endoplasmic reticulum membrane]
   Note: Modeling reaction required for intercellular transport, gene unknown

592. fatty-acid--CoA ligase (lignoceric acid), ER membrane
   CoA + ATP + lignoceric acid <-> tetracosanoyl-CoA + AMP + diphosphate  (endoplasmic reticulum membrane)
   Genes: YALI0E16016g
   Evidence: PMID 22345606
   Note: Reaction included due to orthology and bidirectional BLAST with S. cerevisiae gene, added by getModelFromHomology

593. tetracosanoyl-CoA transport, lipid particle-cytoplasm
   tetracosanoyl-CoA [lipid particle] <-> tetracosanoyl-CoA [cytoplasm]
   Note: Modeling reaction required for intercellular transport, gene unknown

594. hexacosanoyl-CoA transport, cell envelope-cytoplasm
   hexacosanoyl-CoA [cell envelope] <-> hexacosanoyl-CoA [cytoplasm]
   Note: Modeling reaction required for intercellular transport, gene unknown

595. hexacosanoyl-CoA transport
   hexacosanoyl-CoA [cytoplasm] <-> hexacosanoyl-CoA [endoplasmic reticulum]
   Note: Modeling reaction required for intercellular transport, gene unknown

596. hexacosanoyl-CoA transport, cytoplasm-ER membrane
   hexacosanoyl-CoA [cytoplasm] <-> hexacosanoyl-CoA [endoplasmic reticulum membrane]
   Note: Modeling reaction required for intercellular transport, gene unknown

597. fatty-acid--CoA ligase (cerotic acid), ER membrane
   CoA + ATP + cerotic acid <-> hexacosanoyl-CoA + AMP + diphosphate  (endoplasmic reticulum membrane)
   Genes: YALI0E16016g
   Evidence: PMID 22345606
   Note: Reaction included due to orthology and bidirectional BLAST with S. cerevisiae gene, added by getModelFromHomology

598. hexacosanoyl-CoA transport, lipid particle-cytoplasm
   hexacosanoyl-CoA [lipid particle] <-> hexacosanoyl-CoA [cytoplasm]
   Note: Modeling reaction required for intercellular transport, gene unknown

599. H2O transport, cytoplasm-vacuolar membrane
   H2O [cytoplasm] <-> H2O [vacuolar membrane]
   Note: Modeling reaction required for intercellular transport, gene unknown

600. phosphate transport, cytoplasm-vacuolar membrane
   phosphate [cytoplasm] <-> phosphate [vacuolar membrane]
   Note: Modeling reaction required for intercellular transport, gene unknown

601. H+ transport, cytoplasm-vacuolar membrane
   H+ [cytoplasm] <-> H+ [vacuolar membrane]
   Note: Modeling reaction required for intercellular transport, gene unknown

602. ATP transport, cytoplasm-vacuolar membrane
   ATP [cytoplasm] <-> ATP [vacuolar membrane]
   Note: Modeling reaction required for intercellular transport, gene unknown

603. ADP transport, cytoplasm-vacuolar membrane
   ADP [cytoplasm] <-> ADP [vacuolar membrane]
   Note: Modeling reaction required for intercellular transport, gene unknown

604. carbon dioxide transport, cytoplasm-vacuolar membrane
   CO2 [cytoplasm] <-> CO2 [vacuolar membrane]
   Note: Modeling reaction required for intercellular transport, gene unknown

605. H2O transport, cytoplasm-Golgi membrane
   H2O [cytoplasm] <-> H2O [Golgi membrane]
   Note: Modeling reaction required for intercellular transport, gene unknown

606. phosphate transport, cytoplasm-Golgi membrane
   phosphate [cytoplasm] <-> phosphate [Golgi membrane]
   Note: Modeling reaction required for intercellular transport, gene unknown

607. H+ transport, cytoplasm-Golgi membrane
   H+ [cytoplasm] <-> H+ [Golgi membrane]
   Note: Modeling reaction required for intercellular transport, gene unknown

608. carbon dioxide transport, cytoplasm-Golgi membrane
   CO2 [cytoplasm] <-> CO2 [Golgi membrane]
   Note: Modeling reaction required for intercellular transport, gene unknown

609. ATP transport, cytoplasm-Golgi membrane
   ATP [cytoplasm] <-> ATP [Golgi membrane]
   Note: Modeling reaction required for intercellular transport, gene unknown

610. ADP transport, cytoplasm-Golgi membrane
   ADP [cytoplasm] <-> ADP [Golgi membrane]
   Note: Modeling reaction required for intercellular transport, gene unknown

611. H2O transport, cytoplasm-mitochondrial membrane
   H2O [cytoplasm] <-> H2O [mitochondrial membrane]
   Note: Modeling reaction required for intercellular transport, gene unknown

612. carbon dioxide transport, cytoplasm-mitochondrial membrane
   CO2 [cytoplasm] <-> CO2 [mitochondrial membrane]
   Note: Modeling reaction required for intercellular transport, gene unknown

613. palmitoleoyl-CoA transport, cytoplasm-mitochondrial membrane
   palmitoleoyl-CoA [cytoplasm] <-> palmitoleoyl-CoA [mitochondrial membrane]
   Note: Modeling reaction required for intercellular transport, gene unknown

614. oleoyl-CoA transport, cytoplasm-mitochondrial membrane
   oleoyl-CoA [cytoplasm] <-> oleoyl-CoA [mitochondrial membrane]
   Note: Modeling reaction required for intercellular transport, gene unknown

615. coenzyme A transport, mitochondrial membrane-cytoplasm
   CoA [mitochondrial membrane] <-> CoA [cytoplasm]
   Note: Modeling reaction required for intercellular transport, gene unknown

616. ergosteryl palmitoleate transport, ER membrane-lipid particle
   ergosteryl palmitoleate [endoplasmic reticulum membrane] <-> ergosteryl palmitoleate [lipid particle]
   Note: Modeling reaction required for intercellular transport, gene unknown

617. ergosteryl oleate transport, ER membrane-lipid particle
   ergosteryl oleate [endoplasmic reticulum membrane] <-> ergosteryl oleate [lipid particle]
   Note: Modeling reaction required for intercellular transport, gene unknown

618. episteryl palmitoleate transport, ER membrane-lipid particle
   episteryl palmitoleate [endoplasmic reticulum membrane] <-> episteryl palmitoleate [lipid particle]
   Note: Modeling reaction required for intercellular transport, gene unknown

619. episteryl ester hydrolase (16:1), lipid particle, EC 3.1.1.13
   H2O + episteryl palmitoleate -> H+ + palmitoleate + episterol  (lipid particle)
   Genes: YALI0E00528g or YALI0E32035g
   Evidence: PMID 16835446
   Note: Reaction included due to orthology and bidirectional BLAST with S. cerevisiae gene, added by getModelFromHomology

620. episteryl oleate transport, ER membrane-lipid particle
   episteryl oleate [endoplasmic reticulum membrane] <-> episteryl oleate [lipid particle]
   Note: Modeling reaction required for intercellular transport, gene unknown

621. episteryl ester hydrolase (18:1), lipid particle, EC 3.1.1.13
   H2O + episteryl oleate -> H+ + oleate + episterol  (lipid particle)
   Genes: YALI0E00528g or YALI0E32035g
   Evidence: PMID 16835446
   Note: Reaction included due to orthology and bidirectional BLAST with S. cerevisiae gene, added by getModelFromHomology

622. fecosteryl palmitoleate transport, ER membrane-lipid particle
   fecosteryl palmitoleate [endoplasmic reticulum membrane] <-> fecosteryl palmitoleate [lipid particle]
   Note: Modeling reaction required for intercellular transport, gene unknown

623. fecosteryl ester hydrolase (16:1), lipid particle, EC 3.1.1.13
   H2O + fecosteryl palmitoleate -> fecosterol + H+ + palmitoleate  (lipid particle)
   Genes: YALI0E00528g or YALI0E32035g
   Evidence: PMID 16835446
   Note: Reaction included due to orthology and bidirectional BLAST with S. cerevisiae gene, added by getModelFromHomology

624. fecosteryl oleate transport, ER membrane-lipid particle
   fecosteryl oleate [endoplasmic reticulum membrane] <-> fecosteryl oleate [lipid particle]
   Note: Modeling reaction required for intercellular transport, gene unknown

625. fecosteryl ester hydrolase (18:1), lipid particle, EC 3.1.1.13
   H2O + fecosteryl oleate -> fecosterol + H+ + oleate  (lipid particle)
   Genes: YALI0E00528g or YALI0E32035g
   Evidence: PMID 16835446
   Note: Reaction included due to orthology and bidirectional BLAST with S. cerevisiae gene, added by getModelFromHomology

626. lanosteryl palmitoleate transport, ER membrane-lipid particle
   lanosteryl palmitoleate [endoplasmic reticulum membrane] <-> lanosteryl palmitoleate [lipid particle]
   Note: Modeling reaction required for intercellular transport, gene unknown

627. lanosteryl ester hydrolase (16:1), lipid particle, EC 3.1.1.13
   H2O + lanosteryl palmitoleate -> H+ + palmitoleate + lanosterol  (lipid particle)
   Genes: YALI0E00528g or YALI0E32035g
   Evidence: PMID 16835446
   Note: Reaction included due to orthology and bidirectional BLAST with S. cerevisiae gene, added by getModelFromHomology

628. lanosteryl oleate transport, ER membrane-lipid particle
   lanosteryl oleate [endoplasmic reticulum membrane] <-> lanosteryl oleate [lipid particle]
   Note: Modeling reaction required for intercellular transport, gene unknown

629. lanosteryl ester hydrolase (18:1), lipid particle, EC 3.1.1.13
   H2O + lanosteryl oleate -> H+ + oleate + lanosterol  (lipid particle)
   Genes: YALI0E00528g or YALI0E32035g
   Evidence: PMID 16835446
   Note: Reaction included due to orthology and bidirectional BLAST with S. cerevisiae gene, added by getModelFromHomology

630. zymosteryl palmitoleate transport, ER membrane-lipid particle
   zymosteryl palmitoleate [endoplasmic reticulum membrane] <-> zymosteryl palmitoleate [lipid particle]
   Note: Modeling reaction required for intercellular transport, gene unknown

631. zymosteryl ester hydrolase (16:1), lipid particle, EC 3.1.1.13
   H2O + zymosteryl palmitoleate -> H+ + zymosterol + palmitoleate  (lipid particle)
   Genes: YALI0E00528g or YALI0E32035g
   Evidence: PMID 16835446
   Note: Reaction included due to orthology and bidirectional BLAST with S. cerevisiae gene, added by getModelFromHomology

632. zymosterol transport, ER membrane-lipid particle
   zymosterol [endoplasmic reticulum membrane] <-> zymosterol [lipid particle]
   Note: Modeling reaction required for intercellular transport, gene unknown

633. zymosteryl oleate transport, ER membrane-lipid particle
   zymosteryl oleate [endoplasmic reticulum membrane] <-> zymosteryl oleate [lipid particle]
   Note: Modeling reaction required for intercellular transport, gene unknown

634. zymosteryl ester hydrolase (18:1), lipid particle, EC 3.1.1.13
   H2O + zymosteryl oleate -> H+ + zymosterol + oleate  (lipid particle)
   Genes: YALI0E00528g or YALI0E32035g
   Evidence: PMID 16835446
   Note: Reaction included due to orthology and bidirectional BLAST with S. cerevisiae gene, added by getModelFromHomology

635. lignoceric acid transport, cell envelope-ER membrane
   lignoceric acid [cell envelope] <-> lignoceric acid [endoplasmic reticulum membrane]
   Note: Modeling reaction required for intercellular transport, gene unknown

636. lignoceric acid transport, ER membrane-lipid particle
   lignoceric acid [endoplasmic reticulum membrane] <-> lignoceric acid [lipid particle]
   Note: Modeling reaction required for intercellular transport, gene unknown

637. fatty-acid--CoA ligase (lignoceric acid), lipid particle
   CoA + ATP + lignoceric acid <-> diphosphate + AMP + tetracosanoyl-CoA  (lipid particle)
   Genes: YALI0E16016g
   Evidence: PMID 22345606
   Note: Reaction included due to orthology and bidirectional BLAST with S. cerevisiae gene, added by getModelFromHomology

638. lignoceric acid transport, ER membrane-ER
   lignoceric acid [endoplasmic reticulum membrane] <-> lignoceric acid [endoplasmic reticulum]
   Note: Modeling reaction required for intercellular transport, gene unknown

639. cerotic acid transport, cell envelope-ER membrane
   cerotic acid [cell envelope] <-> cerotic acid [endoplasmic reticulum membrane]
   Note: Modeling reaction required for intercellular transport, gene unknown

640. cerotic acid transport, ER membrane-lipid particle
   cerotic acid [endoplasmic reticulum membrane] <-> cerotic acid [lipid particle]
   Note: Modeling reaction required for intercellular transport, gene unknown

641. fatty-acid--CoA ligase (cerotic acid), lipid particle
   CoA + ATP + cerotic acid <-> diphosphate + AMP + hexacosanoyl-CoA  (lipid particle)
   Genes: YALI0E16016g
   Evidence: PMID 22345606
   Note: Reaction included due to orthology and bidirectional BLAST with S. cerevisiae gene, added by getModelFromHomology

642. cerotic acid transport, ER membrane-ER
   cerotic acid [endoplasmic reticulum membrane] <-> cerotic acid [endoplasmic reticulum]
   Note: Modeling reaction required for intercellular transport, gene unknown

643. zymosteryl palmitoleate transport, ER membrane-cell envelope
   zymosteryl palmitoleate [endoplasmic reticulum membrane] <-> zymosteryl palmitoleate [cell envelope]
   Note: Modeling reaction required for intercellular transport, gene unknown

644. zymosteryl ester hydrolase (16:1), cell envelope, EC 3.1.1.13
   H2O + zymosteryl palmitoleate -> H+ + zymosterol + palmitoleate  (cell envelope)
   Genes: YALI0E00528g or YALI0E32035g
   Evidence: PMID 15632184
   Note: Reaction included due to orthology and bidirectional BLAST with S. cerevisiae gene, added by getModelFromHomology

645. zymosterol transport
   zymosterol [cell envelope] <-> zymosterol [cytoplasm]
   Note: Modeling reaction required for intercellular transport, gene unknown

646. zymosterol transport, cytoplasm-ER membrane
   zymosterol [cytoplasm] <-> zymosterol [endoplasmic reticulum membrane]
   Note: Modeling reaction required for intercellular transport, gene unknown

647. zymosteryl oleate transport, ER membrane-cell envelope
   zymosteryl oleate [endoplasmic reticulum membrane] <-> zymosteryl oleate [cell envelope]
   Note: Modeling reaction required for intercellular transport, gene unknown

648. zymosteryl ester hydrolase (18:1), cell envelope, EC 3.1.1.13
   H2O + zymosteryl oleate -> H+ + zymosterol + oleate  (cell envelope)
   Genes: YALI0E00528g or YALI0E32035g
   Evidence: PMID 15632184
   Note: Reaction included due to orthology and bidirectional BLAST with S. cerevisiae gene, added by getModelFromHomology

649. phosphate transport, ER-ER membrane
   phosphate [endoplasmic reticulum] -> phosphate [endoplasmic reticulum membrane]
   Note: Modeling reaction required for intercellular transport, gene unknown

650. H+ transport, mitochondrion-mitochondrial membrane
   H+ [mitochondrion] <-> H+ [mitochondrial membrane]
   Note: Modeling reaction required for intercellular transport, gene unknown

651. CMP transport, mitochondrion-mitochondrial membrane
   CMP [mitochondrion] <-> CMP [mitochondrial membrane]
   Note: Modeling reaction required for intercellular transport, gene unknown

652. phosphate transport, mitochondrion-mitochondrial membrane
   phosphate [mitochondrion] <-> phosphate [mitochondrial membrane]
   Note: Modeling reaction required for intercellular transport, gene unknown

653. diphosphate transport, mitochondrion-mitochondrial membrane
   diphosphate [mitochondrion] <-> diphosphate [mitochondrial membrane]
   Note: Modeling reaction required for intercellular transport, gene unknown

654. phosphatidyl-L-serine transport, ER membrane-cytoplasm
   phosphatidyl-L-serine [endoplasmic reticulum membrane] <-> phosphatidyl-L-serine [cytoplasm]
   Note: Modeling reaction required for intercellular transport, gene unknown

655. phosphatidylcholine transport, ER membrane-cytoplasm
   phosphatidylcholine [endoplasmic reticulum membrane] <-> phosphatidylcholine [cytoplasm]
   Note: Modeling reaction required for intercellular transport, gene unknown

656. phosphatidylethanolamine transport, ER membrane-cytoplasm
   phosphatidylethanolamine [endoplasmic reticulum membrane] <-> phosphatidylethanolamine [cytoplasm]
   Note: Modeling reaction required for intercellular transport, gene unknown

657. triglyceride transport, ER membrane-cytoplasm
   triglyceride [endoplasmic reticulum membrane] <-> triglyceride [cytoplasm]
   Note: Modeling reaction required for intercellular transport, gene unknown

658. lysoPI acyltransferase, ER membrane, EC 2.3.-.-
   acyl-CoA + sn-2-acyl-1-lysophosphatidylinositol <-> CoA + 1-phosphatidyl-1D-myo-inositol  (endoplasmic reticulum membrane)
   Genes: YALI0F02937g
   Evidence: PMID 22345606
   Note: Reaction included due to bidirectional BLAST with S. cerevisiae gene, collapsed lipid metabolism

659. lysoPC acyltransferase, mitochondrial membrane
   1-acylglycerophosphocholine + acyl-CoA -> CoA + phosphatidylcholine  (mitochondrial membrane)
   Note: Collapsed lipid metabolism

660. PI 3,5-P2 phosphatase, EC 3.1.3.-
   H2O + 1-phosphatidyl-1D-myo-inositol 3,5-bisphosphate -> phosphate + 1-phosphatidyl-1D-myo-inositol 3-phosphate  (vacuolar membrane)
   Genes: YALI0E33099g and YALI0B22682g
   Evidence: PMID 22345606
   Note: Reaction included due to bidirectional BLAST with S. cerevisiae gene, collapsed lipid metabolism

661. lysoPA phosphatase, cytoplasm
   H2O + 1-acyl-sn-glycerol 3-phosphate -> phosphate + 1-monoglyceride  (cytoplasm)
   Genes: YALI0F26785g
   Evidence: PMID 22345606
   Note: Reaction included due to bidirectional BLAST with S. cerevisiae gene, collapsed lipid metabolism

662. lysoPA phosphatase, Golgi membrane, EC 3.1.3.-, 3.1.3.4
   H2O + 1-acyl-sn-glycerol 3-phosphate -> phosphate + 1-monoglyceride  (Golgi membrane)
   Genes: YALI0B14531g
   Evidence: PMID 22345606
   Note: Reaction included due to bidirectional BLAST with S. cerevisiae gene, collapsed lipid metabolism

663. PA kinase, vacuolar membrane
   ATP + phosphatidate <-> ADP + 1,2-diacylglycerol 3-diphosphate  (vacuolar membrane)
   Note: Collapsed lipid metabolism

664. fatty-acid--CoA ligase (octadecadienoate), ER membrane
   CoA + ATP + linoleate <-> AMP + diphosphate + linoleoyl-CoA  (endoplasmic reticulum membrane)
   Genes: YALI0D17864g
   Note: Manual curation from iYali4

665. fatty-acid--CoA ligase (octadecadienoate), lipid particle
   CoA + ATP + linoleate <-> diphosphate + AMP + linoleoyl-CoA  (lipid particle)
   Genes: YALI0D17864g
   Note: Manual curation from iYali4

666. fatty-acid--CoA ligase (octadecadienoate), peroxisome, EC 6.2.1.3
   ATP + CoA + linoleate <-> AMP + diphosphate + linoleoyl-CoA  (peroxisome)
   Genes: YALI0E16016g
   Note: Manual curation from iYali4

667. Acyl-CoA pool
   0.199 linoleoyl-CoA + 0.003 lauroyl-CoA + 0.002 myristoyl-CoA + 0.19 palmitoyl-CoA + 0.042 stearoyl-CoA + 0.515 oleoyl-CoA <-> 0.951 acyl-coa  (peroxisome)

668. Propionate Extracellular Transporter
   Propionate [extracellular] -> Propionate [cytoplasm]
   Genes: MFS1

669. Propionate CoA-transferase
   Propionate -> Propionyl-CoA  (cytoplasm) Closed in the default model.

670. propanoyl-CoA: electron-transfer flavoprotein 2,3-oxidoreductase
   Propionyl-CoA + oxygen <-> hydrogen peroxide + Propenoyl-CoA  (cytoplasm)
   Genes: P06149.3

671. 3-hydroxypropionyl-CoA hydrolyase
   Propenoyl-CoA <-> 3-hydroxypropionyl-CoA + H2O  (cytoplasm)

672. 3-hydroxypropionate:CoA ligase (AMP-forming)
   3-hydroxypropionyl-CoA + diphosphate + AMP <-> CoA + ATP + 3-Hydroxypropanoate  (cytoplasm)

673. 3-hydroxypropanoate:NAD+ oxidoreductase
   3-Hydroxypropanoate + NAD <-> NADH + H+ + 3-oxopropanoate  (cytoplasm)

674. 3-Oxopropanoate:NAD+ oxidoreductase (decarboxylating, CoA-acetylating)
   3-oxopropanoate + NAD + CoA <-> NADH + H+ + acetyl-CoA + CO2  (cytoplasm)

675. acetyl-CoA transport
   acetyl-CoA [cytoplasm] <-> acetyl-CoA [nucleus]
   Note: Modeling reaction required for intercellular transport, gene unknown

676. fatty-acyl-CoA synthase (n-C17:0CoA)
   acetyl-CoA + 24 H+ + 8 Propionyl-CoA + 16 NADPH -> Margaric-CoA + 8 CO2 + 8 CoA + 8 H2O + 16 NADP(+)  (cytoplasm)

677. NADP(+) transport, cytoplasm-ER membrane
   NADP(+) [cytoplasm] <-> NADP(+) [endoplasmic reticulum membrane]
   Note: Modeling reaction required for intercellular transport, gene unknown

678. NADP(+) transport, cytoplasm-lipid particle
   NADP(+) [cytoplasm] <-> NADP(+) [lipid particle]
   Note: Modeling reaction required for intercellular transport, gene unknown

679. fatty-acyl-CoA synthase (n-C15:0CoA)
   acetyl-CoA + 21 H+ + 7 Propionyl-CoA + 14 NADPH -> Pentadecylic-CoA + 7 CO2 + 7 CoA + 7 H2O + 14 NADP(+)  (cytoplasm)

680. Pentadecylic-CoA transport, cytoplasm-lipid particle
   Pentadecylic-CoA [cytoplasm] <-> Pentadecylic-CoA [lipid particle]

681. Pentadecylic-CoA transport, cytoplasm-lipid particle
   Pentadecylic-CoA + AMP + diphosphate <-> Pentadecylic acid + ATP + CoA  (lipid particle)

682. Propionyl-CoA transporter [c] - [m]
   Propionyl-CoA [cytoplasm] <-> propionyl-CoA [mitochondrion]

683. Propionyl-CoA carboxylase
   propionyl-CoA + ATP <-> ADP + (S)-Methylmalonyl-CoA  (mitochondrion)

684. Methylmalonyl-CoA epimerase
   (S)-Methylmalonyl-CoA <-> (R)-Methylmalonyl-CoA  (mitochondrion)

685. (R)-Methylmalonyl-CoA CoA-carbonylmutase
   (R)-Methylmalonyl-CoA <-> succinyl-CoA  (mitochondrion)

686. (R)-Methylmalonyl-CoA CoA-carbonylmutase
   (R)-Methylmalonyl-CoA <-> succinyl-CoA  (mitochondrion)

687. Methylmalonyl-CoA epimerase
   (S)-Methylmalonyl-CoA <-> (R)-Methylmalonyl-CoA  (mitochondrion)

688. Methyl Malonyl pool
   malonyl-CoA + (S)-Methylmalonyl-CoA + (R)-Methylmalonyl-CoA <-> methyl-malonyl  (mitochondrion)

689. Propionyl-CoA pool
   Propionyl-CoA + 2-isopropylmalate + 2-isopropylmaleic acid <-> propionyl-coa[C]  (cytoplasm)

690. Acyl-CoA pool
   0.199 linoleoyl-CoA + 0.003 lauroyl-CoA + 0.002 myristoyl-CoA + 0.19 palmitoyl-CoA + 0.042 stearoyl-CoA + 0.515 oleoyl-CoA <-> 0.951 acyl-coa[C]  (cytoplasm)

691. DGPP phosphatase, EC 3.1.3.-, 3.1.3.4
   H2O + 1,2-diacylglycerol 3-diphosphate -> H+ + phosphate + phosphatidate  (Golgi membrane)
   Genes: YALI0B14531g
   Evidence: PMID 22345606
   Note: Reaction included due to bidirectional BLAST with S. cerevisiae gene, collapsed lipid metabolism

692. PA kinase, Golgi membrane
   ATP + phosphatidate <-> ADP + 1,2-diacylglycerol 3-diphosphate  (Golgi membrane)
   Note: Collapsed lipid metabolism